EMBL GEMs Acetivibrio ethanolgignens ACET 33324: Murein Biosynthesis
Organism: Acetivibrio ethanolgignens ACET 33324
3 reactions and 4 genes.
The model file names no subsystems; reactions are grouped by the subsystem or pathway that their identifiers have in BiGG, VMH, KEGG or MetaCyc, so a group may be only a fragment of its pathway.

- H2O + Two linked disacharide pentapeptide and tripeptide murein units (uncrosslinked, middle of chain) → D-Alanine + Two linked disacharide tetrapeptide and tripeptide murein units (uncrosslinked, middle of chain) in the periplasm. Murein D,D-carboxypeptidase (murein5p3p) (periplasm) (EC 3.4.16.4), no gene assigned.
- 2 Undecaprenyl-diphospho-N-acetylmuramoyl-(N-acetylglucosamine)-L-ala-D-glu-meso-2,6-diaminopimeloyl-D-ala-D-ala [cytosol] → 2 H+ [cytosol] + 2 Undecaprenyl diphosphate [cytosol] + Two linked disacharide pentapeptide murein units (uncrosslinked, middle of chain) [periplasm]. Murein polymerizing transglycosylase, encoded by WP_058353136.1 or WP_058353382.1 or WP_058353504.1.
- Two linked disacharide pentapeptide murein units (uncrosslinked, middle of chain) → D-Alanyl-D-alanine + Two disacharide linked murein units, pentapeptide corsslinked tripeptide (A2pm->A2pm) (middle of chain) in the periplasm. Murein crosslinking transpeptidase 1B:(A2pm->A2pm) (periplasm), encoded by WP_058351833.1 or WP_058353382.1.